SRR22360836_bin.7 (ParkinsonLab/Chicken_microbiome): 1,4-dichlorobenzene degradation
Organism: an organism or community that the file does not name
3 reactions and 1 gene.

1. 3-oxoadipate:NAD+ oxidoreductase, EC 1.3.1.32
   H+ + NADH + Maleylacetate → NAD + 3-Oxoadipate  (cytosol)
   Genes: k141_30566_2857_1433

2. 3-oxoadipate:NADP+ oxidoreductase, EC 1.3.1.32
   H+ + NADPH + Maleylacetate → NADP + 3-Oxoadipate  (cytosol)
   Genes: k141_30566_2857_1433

3. maleylacetate reductase, EC 1.3.1.32
   H+ + NADH + 5-Methylmaleylacetate → NAD + 2-Methyl-3-oxoadipate  (cytosol)
   Genes: k141_30566_2857_1433